Pathway: D-Amino acid metabolism - Vibrio anguillarum M3
KEGG pathway lag00470
Organism: Vibrio anguillarum M3 (Prokaryotes > Bacteria > other Gammaproteobacteria > Vibrio)
Derived from the reference map by orthology, which does not show that the pathway is active here.
Only part of this genome's gene assignments is listed here.
Class: Metabolism > Metabolism of other amino acids

[Reactions]
* L-Arginine <=> D-Arginine (R00567, EC 5.1.1.10). Catalysed by amino-acid racemase: N175_07880.
* L-Alanine <=> D-Alanine (R00401, EC 5.1.1.1). Catalysed by alanine racemase: alr (N175_14170).
* L-Glutamine <=> D-Glutamine (R00579, EC 5.1.1.10). Catalysed by amino-acid racemase: N175_07880.
* D-Glutamine => D-Glutamate. D-Glutamine + H2O <=> D-Glutamate + Ammonia (R01579, EC 3.5.1.2). Catalysed by glutaminase: N175_13610.
* D-Glutamate => UDP-N-acetylmuramoyl-L-alanyl-D-glutamate. ATP + UDP-N-acetylmuramoyl-L-alanine + D-Glutamate <=> ADP + Orthophosphate + UDP-N-acetylmuramoyl-L-alanyl-D-glutamate (R02783, EC 6.3.2.9). Catalysed by UDP-N-acetylmuramoylalanine--D-glutamate ligase: murD (N175_04035).
* L-Glutamate <=> D-Glutamate (R00260, EC 5.1.1.3). Catalysed by glutamate racemase: N175_00355.
* L-Serine <=> D-Serine (R00589, EC 5.1.1.10). Catalysed by amino-acid racemase: N175_07880.
* L-Ornithine <=> D-Ornithine (R00672, EC 5.1.1.10). Catalysed by amino-acid racemase: N175_07880.
* L-Cysteine <=> D-Cysteine (R00903, EC 5.1.1.10). Catalysed by amino-acid racemase: N175_07880.
* LL-2,6-Diaminoheptanedioate <=> meso-2,6-Diaminoheptanedioate (R02735, EC 5.1.1.7). Catalysed by diaminopimelate epimerase: dapF (N175_00700).
* meso-2,6-Diaminoheptanedioate => L-Lysine. meso-2,6-Diaminoheptanedioate <=> L-Lysine + CO2 (R00451, EC 4.1.1.20). Catalysed by diaminopimelate decarboxylase: N175_00705.
* L-Lysine <=> D-Lysine (R00460, EC 5.1.1.10). Catalysed by amino-acid racemase: N175_07880.
